nim1_transposed_filled_constrained (YahyaFarooqi/AntiGEM): Histidine metabolism
Organism: Bacillus subtilis subsp. subtilis str. 168
7 reactions and 6 genes.
The model file names no subsystems; reactions are grouped by the subsystem or pathway that their identifiers have in BiGG, VMH, KEGG or MetaCyc, so a group may be only a fragment of its pathway.

1. Allantoate amidinohydrolase  reversible, EC 3.5.3.4
   Allantoate + H2O => (-)-Ureidoglycolate + Urea  (cytosol)
   Rhea 11018, 11016; KEGG R02422; MetaNetX MNXR95767 Closed in the default model.

2. Histidinol-phosphatase, EC 3.1.3.15
   H2O + L-Histidinol phosphate => L-Histidinol + Phosphate  (cytosol)
   Genes: hisK
   Rhea 14466, 14467; KEGG R03013; MetaNetX MNXR100642

3. Histidinol dehydrogenase, EC 1.1.1.23
   H2O + L-Histidinol + 2 NAD+ => 3 H+ + L-Histidine + 2 NADH  (cytosol)
   Genes: hisD
   Rhea 20641, 20642; KEGG R01158; MetaNetX MNXR100587

4. 1-(5-phosphoribosyl)-5-[(5-phosphoribosylamino)methylideneamino)imidazole-4-carboxamide isomerase, EC 5.3.1.16
   1-(5-Phosphoribosyl)-5-[(5-phosphoribosylamino)methylideneamino]imidazole-4-carboxamide => 5-[(5-phospho-1-deoxyribulos-1-ylamino)methylideneamino]-1-(5-phosphoribosyl)imidazole-4-carboxamide  (cytosol)
   Genes: hisA
   Rhea 15471, 15472; KEGG R04640; MetaNetX MNXR103169

5. Phosphoribosylpyrophosphate synthetase, EC 2.7.6.1
   ATP + Alpha-D-Ribose 5-phosphate => AMP + H+ + 5-Phospho-alpha-D-ribose 1-diphosphate  (cytosol)
   Genes: prs
   MetaNetX MNXR103215

6. ATP phosphoribosyltransferase, EC 2.4.2.17
   ATP + 5-Phospho-alpha-D-ribose 1-diphosphate => Diphosphate + 1-(5-Phosphoribosyl)-ATP  (cytosol)
   Genes: hisG
   Rhea 18476, 18475; KEGG R01071; MetaNetX MNXR96132

7. Phosphoribosyl-ATP pyrophosphatase, EC 3.6.1.31
   H2O + 1-(5-Phosphoribosyl)-ATP => H+ + Diphosphate + 1-(5-Phosphoribosyl)-AMP  (cytosol)
   Genes: hisIE
   Rhea 22829, 22828; KEGG R04035; MetaNetX MNXR103155